AGORA2 Lactococcus lactis subsp lactis CV56: Heme synthesis
Organism: Lactococcus lactis subsp lactis CV56
7 reactions and 2 genes.
Reactions are grouped by the subsystem they have in other AGORA2 strains.

- Fe2+ + Protoporphyrin -> 2 H+ + Protoheme in the cytoplasm. Ferrochelatase, Cytosol, encoded by CVCAS_RS07510. MetaNetX MNXR70157.
- L-Glutamate 1-semialdehyde <-> 5-Amino-4-oxopentanoate in the cytoplasm. glutamate-1-semialdehyde aminotransferase (EC 5.4.3.8), no gene assigned. MetaNetX MNXR2422.
- 2 5-Amino-4-oxopentanoate -> 2 H2O + H+ + Porphobilinogen in the cytoplasm. Porphobilinogen Synthase (EC 4.2.1.24), no gene assigned. Rhea 24067; KEGG R00036; MetaNetX MNXR103095.
- H2O + 4 Porphobilinogen -> Hydroxymethylbilane + 4 Ammonium in the cytoplasm. Hydroxymethylbilane Synthase (EC 2.5.1.61, 4.3.1.8), no gene assigned. Rhea 13188; KEGG R00084; MetaNetX MNXR100658.
- Hydroxymethylbilane -> H2O + Uroporphyrinogen III in the cytoplasm. Uroporphyrinogen-Iii Synthase (EC 4.2.1.75), no gene assigned. KEGG R03165; MetaNetX MNXR105139.
- 4 H+ + Uroporphyrinogen III -> 4 CO2 + Coproporphyrinogen III in the cytoplasm. Uroporphyrinogen Decarboxylase (Uroporphyrinogen Iii) (EC 4.1.1.37), no gene assigned. KEGG R03197; MetaNetX MNXR105140.
- Coproporphyrinogen III + 2 H+ + O2 -> 2 CO2 + 2 H2O + Protoporphyrinogen IX in the cytoplasm. Coproporphyrinogen Oxidase (O2 Required) (EC 1.3.3.3), encoded by CVCAS_RS05715. Rhea 18260; KEGG R03220; MetaNetX MNXR96880.